Cardiolipin Biosynthesis CL(10:0/13:0/i-17:0/20:0) (SMP0177352)

Organism: Homo sapiens
Category: Metabolic

Description
Cardiolipin (CL) is an important component of the inner mitochondrial membrane where it constitutes about 20% of the total lipid composition. It is essential for the optimal function of numerous enzymes that are involved in mitochondrial energy metabolism (Wikipedia). Cardiolipin biosynthesis occurs mainly in the mitochondria, but there also exists an alternative synthesis route for CDP-diacylglycerol that takes place in the endoplasmic reticulum. This second route may supplement this pathway. All membrane-localized enzymes are coloured dark green in the image. First, dihydroxyacetone phosphate (or glycerone phosphate) from glycolysis is used by the cytosolic enzyme glycerol-3-phosphate dehydrogenase [NAD(+)] to synthesize sn-glycerol 3-phosphate. Second, the mitochondrial outer membrane enzyme glycerol-3-phosphate acyltransferase esterifies an acyl-group to the sn-1 position of sn-glycerol 3-phosphate to form 1-acyl-sn-glycerol 3-phosphate (lysophosphatidic acid or LPA). Third, the enzyme 1-acyl-sn-glycerol-3-phosphate acyltransferase converts LPA into phosphatidic acid (PA or 1,2-diacyl-sn-glycerol 3-phosphate) by esterifying an acyl-group to the sn-2 position of the glycerol backbone. PA is then transferred to the inner mitochondrial membrane to continue cardiolipin synthesis. Fourth, magnesium-dependent phosphatidate cytidylyltransferase catalyzes the conversion of PA into CDP-diacylglycerol. Fifth, CDP-diacylglycerol--glycerol-3-phosphate 3-phosphatidyltransferase synthesizes phosphatidylglycerophosphate (PGP). Sixth, phosphatidylglycerophosphatase and protein-tyrosine phosphatase dephosphorylates PGP to form phosphatidylglycerol (PG). Last, cardiolipin synthase catalyzes the synthesis of cardiolipin by transferring a phosphatidyl group from a second CDP-diacylglycerol to PG. It requires a divalent metal cation cofactor.

References
PMID 16678169, PMID 21173190, PMID 22409430, PMID 18238778, PMID 16460752, PMID 24549054, PMID 7772607, PMID 14702039, PMID 17974005